SRR9220393.asm1 (Gibbons-Lab/2021_microbiome_course_data): Alternate Carbon and Nitrogen source, Dipeptide Metabolism
Organism: an organism or community that the file does not name
14 reactions and 2 genes.
The model file names no subsystems; reactions are grouped by the subsystem or pathway that their identifiers have in BiGG, VMH, KEGG or MetaCyc, so a group may be only a fragment of its pathway.

1. 1 Pyrroline 2 carboxylate cyclation (1P2CBXLCYCL)
   5-Amino-2-oxopentanoate <=> 1-Pyrroline-2-carboxylate + H2O + H+  (cytosol)
   Genes: none (spontaneous)

2. Aminopeptidase  Ala His (AMPTASEAH)
   L alaninylhistidine + H2O => L-Alanine + L-Histidine  (cytosol)
   Genes: k141_13_9 or k141_14_24

3. Aminopeptidase  Ala Leu (AMPTASEAL)
   L alaninylleucine + H2O => L-Alanine + L-Leucine  (cytosol)
   Genes: k141_13_9 or k141_14_24

4. Hydrolysis of Leucylleucine in the small intestine for cellular uptake (LEULEULAPc), EC 3.4.13
   H2O + Leucylleucine <=> 2 L-Leucine  (cytosol)
   Genes: k141_13_9 or k141_14_24

5. Aminopeptidase  Ala Thr (AMPTASEAT)
   L alaninylthreonine + H2O => L-Alanine + L-Threonine  (cytosol)
   Genes: k141_13_9 or k141_14_24

6. Aminopeptidase  Ala Trp (AMPTASEATRP)
   L alaninyltryptophan + H2O => L-Alanine + L-Tryptophan  (cytosol)
   Genes: k141_13_9 or k141_14_24

7. Aminopeptidase  Gly Gln (AMPTASEGGLN)
   L glycinylglutamine + H2O => L-Glutamine + Glycine  (cytosol)
   Genes: k141_13_9 or k141_14_24

8. Aminopeptidase  Gly Glu (AMPTASEGGLU)
   L glycinylglutamate + H2O => L-Glutamate + Glycine  (cytosol)
   Genes: k141_13_9 or k141_14_24

9. Aminopeptidase  Gly Met (AMPTASEGM)
   L Glycinylmethionine + H2O => Glycine + L-Methionine  (cytosol)
   Genes: k141_13_9 or k141_14_24

10. Aminopeptidase  Gly Ser (AMPTASEGS)
   L glycinylserine + H2O => Glycine + L-Serine  (cytosol)
   Genes: k141_13_9 or k141_14_24

11. Aminopeptidase  His Gly (AMPTASEHG)
   H2O + L histidinylglycine => Glycine + L-Histidine  (cytosol)
   Genes: k141_13_9 or k141_14_24

12. Aminopeptidase  His His (AMPTASEHH)
   H2O + L histidinylhistidine => 2 L-Histidine  (cytosol)
   Genes: k141_13_9 or k141_14_24

13. Hydrolysis of glycylycine for uptake (GLYGLYCNc)
   Glycylglycine + H2O => 2 Glycine  (cytosol)
   Genes: k141_13_9 or k141_14_24

14. Hydrolysis of glycylphenylalanine (GLYPHEHYc), EC 3.4.11.2
   Glycylphenylalanine + H2O => Glycine + L-Phenylalanine  (cytosol)
   Genes: k141_13_9 or k141_14_24

Genes: k141_13_9, k141_14_24